Ubiquinone and other terpenoid-quinone biosynthesis in Firmicutes bacterium CAG:321
Subsystem of 1263018.0 (lanl/friendlyNets), a genome-scale metabolic model of Firmicutes bacterium CAG:321. It holds 9 reactions.
The model file names no subsystems; reactions are grouped by the subsystem or pathway that their identifiers have in BiGG, VMH, KEGG or MetaCyc, so a group may be only a fragment of its pathway.

- 4-Hydroxybenzoate + Farnesylfarnesylgeraniol -> 3-Octaprenyl-4-hydroxybenzoate + PPi + H+ in the cytosol. all-trans-octaprenyl-diphosphate:4-hydroxybenzoate 3-octaprenyltransferase (EC 2.5.1.-, 2.5.1.39), no gene assigned.
- Chorismate -> Isochorismate in the cytosol. Chorismate hydroxymutase (EC 5.4.4.2, 5.4.99.6), no gene assigned.
- Isochorismate + 2-Oxoglutarate + H+ -> CO2 + 2-Succinyl-5-enolpyruvyl-6-hydroxy-3-cyclohexene-1-carboxylate in the cytosol. 2-succinyl-5-enolpyruvyl-6-hydroxy-3-cyclohexene-1-carboxylate synthase (EC 2.2.1.9), no gene assigned.
- 2-Succinyl-5-enolpyruvyl-6-hydroxy-3-cyclohexene-1-carboxylate -> SHCHC + Pyruvate in the cytosol. 2-succinyl-6-hydroxy-2,4-cyclohexadiene-1-carboxylate synthase (EC 4.2.99.20), no gene assigned.
- SHCHC -> H2O + Succinylbenzoate in the cytosol. (1R,6R)-6-hydroxy-2-succinylcyclohexa-2,4-diene-1-carboxylate hydrolyase (2-succinylbenzoate-forming) (EC 4.2.1.113), no gene assigned.
- Succinylbenzoate + ATP + CoA -> PPi + AMP + H+ + Succinylbenzoyl-CoA in the cytosol. O-Succinylbenzoate:CoA ligase (AMP-forming) (EC 6.2.1.26), no gene assigned.
- 2-Octaprenyl-6-methoxyphenol + NADPH + O2 -> H2O + NADP + H+ + 2-Octaprenyl-6-methoxy-1,4-benzoquinone in the cytosol. rxn03396 (EC 1.14.13.-), no gene assigned.
- 2-Octaprenyl-6-methoxy-1,4-benzoquinone + S-Adenosyl-L-methionine -> 2-Octaprenyl-3-methyl-6-methoxy-1,4-benzoquinone + S-Adenosyl-homocysteine + H+ in the cytosol. rxn03397_c0 (EC 2.1.1.201), no gene assigned.
- O2 + NADPH + H+ + 2-Octaprenyl-3-methyl-6-methoxy-1,4-benzoquinone -> 2-Octaprenyl-3-methyl-5-hydroxy-6-methoxy-1,4-benzoquinone + H2O + NADP in the cytosol. 2-Octaprenyl-3-methyl-6-methoxy-1,4-benzoquinone ,NADPH2:oxygen oxidoreductase (EC 1.14.13.-), no gene assigned.